One subsystem of 2702.329 (emmamglass/bacterialvaginosis_interactions), a genome-scale metabolic model of Gardnerella vaginalis: 9 reactions and 7 genes.
The model file names no subsystems; reactions are grouped by the subsystem or pathway that their identifiers have in BiGG, VMH, KEGG or MetaCyc, so a group may be only a fragment of its pathway.
The model names genes by KEGG entries, such as tfr:BR63_04245. These are probably homologs, not this organism's own genes.

1. (E)-4-hydroxy-3-methylbut-2-en-1-yl diphosphate reductase, EC 1.17.1.2
   1-Hydroxy-2-methyl-2-butenyl 4-diphosphate + NADH + H+ => H2O + NAD + DMAPP  (cytosol)
   Genes: tfr:BR63_04245

2. Isopentenylpyrophosphate Isomerase, EC 5.3.3.2
   Isopentenyldiphosphate <=> DMAPP  (cytosol)
   Genes: gvg:HMPREF0421_21151 or piv:NCTC13079_01562

3. (2E,6E)-farnesyl diphosphate synthetase, EC 2.5.1.1
   Isopentenyldiphosphate + DMAPP => PPi + H+ + Geranyldiphosphate  (cytosol)
   Genes: gvg:HMPREF0421_20604

4. (2E,6E)-farnesyl diphosphate synthase, EC 2.5.1.10
   Geranyldiphosphate + Isopentenyldiphosphate => Farnesyldiphosphate + PPi + H+  (cytosol)
   Genes: gvg:HMPREF0421_20604

5. Trans,Trans-Farnesyl-Diphosphate:Isopentenyl-Diphosphate Farnesyltranstransferase, EC 2.5.1.29
   Isopentenyldiphosphate + Farnesyldiphosphate => Geranylgeranyl diphosphate + PPi + H+  (cytosol)
   Genes: gvg:HMPREF0421_20604

6. (E)-4-hydroxy-3-methylbut-2-en-1-yl diphosphate reductase, EC 1.17.1.2
   NADPH + H+ + 1-Hydroxy-2-methyl-2-butenyl 4-diphosphate => H2O + NADP + Isopentenyldiphosphate  (cytosol)
   Genes: tfr:BR63_04245

7. Di-Trans,Poly-Cis-Decaprenyl-Diphosphate:Isopentenyl-Diphosphate, EC 2.5.1.31
   trans,trans,cis-Geranylgeranyl diphosphate + 7 Isopentenyldiphosphate => 7 PPi + 7 H+ + Bactoprenyl diphosphate  (cytosol)
   Genes: gvg:HMPREF0421_20508

8. Hydroxymethylglutaryl-Coa Reductase, EC 1.1.1.88
   Mevalonic acid + 2 NAD + CoA <=> HMG-CoA + 2 NADH + 2 H+  (cytosol)
   Genes: gvg:HMPREF0421_21108

9. Atp:(R)-5-Diphosphomevalonate Carboxy-Lyase (Adding Atp; Isopentenyl-Diphosphate-Forming), EC 4.1.1.33
   5-diphosphomevalonate + ATP => Isopentenyldiphosphate + ADP + Phosphate + CO2  (cytosol)
   Genes: gvg:HMPREF0421_21152

Subsystem: Terpenoid backbone biosynthesis